NAD Metabolism in Alistipes finegoldii DSM 17242
Subsystem of EMBL GEMs Alistipes finegoldii DSM 17242, a genome-scale metabolic model of Alistipes finegoldii DSM 17242. It holds 6 reactions and 5 genes.
The model file names no subsystems; reactions are grouped by the subsystem or pathway that their identifiers have in BiGG, VMH, KEGG or MetaCyc, so a group may be only a fragment of its pathway.

1. Nicotinate-mononucleotide adenylyltransferase (NADS2), EC 6.3.5.1
   ATP + Deamino-NAD+ + L-Glutamine + H2O -> AMP + L-Glutamate + H+ + NAD+ + Diphosphate  (cytosol)
   Genes: WP_014774367.1 or WP_014775941.1

2. Nicotinamide ribonucleotide phosphohydrolase (NMNHYD), EC 3.1.3.5
   H2O + NMN -> Phosphate + N Ribosylnicotinamide C11H15N2O5  (cytosol)
   Genes: WP_009596762.1 or surE

3. Purine nucleoside phosphorylase (PNP), EC 2.4.2.1
   Phosphate + N Ribosylnicotinamide C11H15N2O5 <-> H+ + Nicotinamide + Alpha-D-Ribose 1-phosphate  (cytosol)
   Genes: WP_014776029.1

4. Nucleotide phosphatase (NP1), EC 2.4.2.1
   H+ + Nicotinate + Alpha-D-Ribose 1-phosphate -> Phosphate + Nicotinate D-ribonucleoside  (cytosol)
   Genes: WP_014776029.1

5. Nicotinate D-ribonucleotide synthase (ATP) (NICRNS), EC 2.7.1.173
   ATP + Nicotinate D-ribonucleoside -> ADP + H+ + Nicotinate D-ribonucleotide  (cytosol)
   Genes: WP_009596762.1

6. 5'-nucleotidase (NT5C), EC 3.1.3.5
   H2O + Nicotinate D-ribonucleotide -> Phosphate + Nicotinate D-ribonucleoside  (cytosol)
   Genes: surE

Genes: WP_014774367.1, WP_014775941.1, WP_009596762.1, surE, WP_014776029.1